Model Exported from COBRA Toolbox (hongzhonglu/yeast_GEM_multi_omics_analysis): Nicotinate and nicotinamide metabolism
Organism: Saccharomyces cerevisiae S288C
15 reactions and 13 genes.

1. 5'-nucleotidase (CMP)
   CMP + H2O => cytidine + phosphate  (cytoplasm)
   Genes: PHM8 [YER037W] or SDT1 [YGL224C]

2. 5'-nucleotidase (UMP)
   H2O + UMP => phosphate + uridine  (cytoplasm)
   Genes: PHM8 [YER037W] or SDT1 [YGL224C]

3. NAD kinase
   ATP + NAD => ADP + H+ + NADP(+)  (cytoplasm)
   Genes: YEF1 [YEL041W] or UTR1 [YJR049C]

4. NAD kinase
   ATP + NAD => ADP + H+ + NADP(+)  (cytoplasm)
   Genes: YEF1 [YEL041W] or UTR1 [YJR049C] or POS5 [YPL188W]

5. NADH kinase
   ATP + NADH => ADP + H+ + NADPH  (cytoplasm)
   Genes: YEF1 [YEL041W] or UTR1 [YJR049C]

6. NADH kinase mitochondrial
   ATP + NADH => ADP + H+ + NADPH  (cytoplasm)
   Genes: YEF1 [YEL041W] or UTR1 [YJR049C] or POS5 [YPL188W]

7. NAPRtase
   ATP + H+ + nicotinate + PRPP => ADP + diphosphate + nicotinic acid D-ribonucleotide + phosphate  (cytoplasm)
   Genes: NPT1 [YOR209C]

8. nicotinamidase
   H2O + nicotinamide => ammonium + nicotinate  (cytoplasm)
   Genes: PNC1 [YGL037C]

9. NAPRtase
   ATP + H+ + nicotinate + PRPP => ADP + diphosphate + nicotinic acid D-ribonucleotide + phosphate  (cytoplasm)
   Genes: NPT1 [YOR209C]

10. nicotinate-nucleotide adenylyltransferase
   ATP + H+ + nicotinic acid D-ribonucleotide => deamido-NAD(+) + diphosphate  (cytoplasm)
   Genes: NMA2 [YGR010W] or NMA1 [YLR328W]

11. NAD synthase
   ATP + deamido-NAD(+) + H2O + L-glutamine => AMP + diphosphate + H+ + L-glutamate + NAD  (cytoplasm)
   Genes: QNS1 [YHR074W]

12. nicotinamide N-methyltransferase
   nicotinamide + S-adenosyl-L-methionine => 1-methylnicotinamide + S-adenosyl-L-homocysteine  (cytoplasm)
   Genes: NNT1 [YLR285W]

13. nicotinamide-nucleotide adenylyltransferase
   ATP + H+ + NMN => diphosphate + NAD  (cytoplasm)
   Genes: POF1 [YCL047C] or NMA1 [YLR328W]

14. nicotinamide-nucleotide adenylyltransferase
   ATP + H+ + NMN => diphosphate + NAD  (cytoplasm)
   Genes: NMA2 [YGR010W] or NMA1 [YLR328W]

15. nicotinate-nucleotide diphosphorylase (carboxylating)
   2 H+ + PRPP + quinolinate => CO2 + diphosphate + nicotinic acid D-ribonucleotide  (cytoplasm)
   Genes: BNA6 [YFR047C]

Genes: PHM8, SDT1, YEF1, UTR1, POS5, QNS1, NPT1, PNC1, NNT1, POF1, NMA1, NMA2, BNA6